AGORA2 Salmonella enterica subsp enterica serovar Enteritidis str 642044 4 1: Terpenoid backbone biosynthesis
Organism: Salmonella enterica subsp enterica serovar Enteritidis str 642044 4 1
19 reactions and 18 genes.

1. 1-deoxy-D-xylulose 5-phosphate synthase, EC 4.1.3.37
   Glyceraldehyde 3-phosphate + H+ + Pyruvate → CO2 + 1-deoxy-D-xylulose 5-phosphate  (cytosol)
   Genes: 984218.3.4395.peg

2. 1-deoxy-D-xylulose reductoisomerase, reversible, EC 1.1.1.267
   1-deoxy-D-xylulose 5-phosphate + H+ + NADPH ⇌ 2-C-methyl-D-erythritol 4-phosphate + NADP+  (cytosol)
   Genes: SEEE4441_RS28495 or WP_000811903.1

3. 2-C-methyl-D-erythritol 4-phosphate cytidylyltransferase, EC 2.7.7.60
   2-C-methyl-D-erythritol 4-phosphate + CTP + H+ → 4-(cytidine 5-diphospho)-2-C-methyl-D-erythritol + Diphosphate  (cytosol)
   Genes: WP_000741653.1 or SEEE4441_RS43480

4. 4-(cytidine 5-diphospho)-2-C-methyl-D-erythritol kinase, EC 2.7.1.148
   4-(cytidine 5-diphospho)-2-C-methyl-D-erythritol + ATP → 2-phospho-4-(cytidine 5-diphospho)-2-C-methyl-D-erythritol + ADP + H+  (cytosol)
   Genes: SEEE4441_RS35005

5. 2-C-methyl-D-erythritol 2,4-cyclodiphosphate synthase, EC 4.6.1.12
   2-phospho-4-(cytidine 5-diphospho)-2-C-methyl-D-erythritol → 2-C-methyl-D-erythritol 2,4-cyclodiphosphate + CMP  (cytosol)
   Genes: WP_001219253.1 or SEEE4441_RS43475

6. 2C-methyl-D-erythritol 2,4 cyclodiphosphate dehydratase, EC 1.17.7.1
   2-C-methyl-D-erythritol 2,4-cyclodiphosphate + NADH → 1-hydroxy-2-methyl-2-(E)-butenyl 4-diphosphate + H2O + NAD+  (cytosol)
   Genes: SEEE4441_RS25400

7. 1-hydroxy-2-methyl-2-(E)-butenyl 4-diphosphate reductase (dmpp), EC 1.17.1.2
   1-hydroxy-2-methyl-2-(E)-butenyl 4-diphosphate + H+ + NADH → Dimethylallyl diphosphate + H2O + NAD+  (cytosol)
   Genes: WP_001166428.1 or SEEE4441_RS30605

8. Dimethylallyl-diphosphate:aspulvinone-E dimethylallyltransferase
   Aspulvinone E + 2 Dimethylallyl diphosphate ⇌ Aspulvinone H + 2 Diphosphate  (cytosol)
   Genes: SEEE4441_RS32525

9. 4-hydroxy-3-methylbut-2-enyl diphosphate reductase (NADP), reversible, EC 1.17.1.2
   1-hydroxy-2-methyl-2-(E)-butenyl 4-diphosphate + H+ + NADPH ⇌ Dimethylallyl diphosphate + H2O + NADP+  (cytosol)
   Genes: SEEE4441_RS30605 or WP_001166428.1

10. dimethylallyl-diphosphate:leachianone-G 2-dimethylallyltransferase
   Dimethylallyl diphosphate + Leachianone G ⇌ Diphosphate + Sophoraflavanone G  (cytosol)
   Genes: SEEE4441_RS31935

11. dimethylallyl-diphosphate:naringenin 8-dimethylallyltransferase
   Dimethylallyl diphosphate + Naringenin ⇌ Flavaprenin + Diphosphate  (cytosol)
   Genes: WP_000139637.1 or SEEE4441_RS40010

12. 1-hydroxy-2-methyl-2-(E)-butenyl 4-diphosphate reductase (ipdp), EC 1.17.1.2
   1-hydroxy-2-methyl-2-(E)-butenyl 4-diphosphate + H+ + NADH → H2O + Isopentenyl diphosphate + NAD+  (cytosol)
   Genes: SEEE4441_RS30605 or WP_001166428.1

13. geranylgeranyltranstransferase, EC 2.5.1.81
   2-trans,6-trans,10-trans-geranylgeranyl diphosphate(3-) + Isopentenyl diphosphate → all-trans-Pentaprenyl diphosphate + Diphosphate  (cytosol)
   Genes: SEEE4441_RS40465 or WP_001047354.1

14. trans-pentaprenyltranstransferase, EC 2.5.1.90
   Isopentenyl diphosphate + all-trans-Pentaprenyl diphosphate → all-trans-Hexaprenyl diphosphate + Diphosphate  (cytosol)
   Genes: SEEE4441_RS40465 or WP_001047354.1

15. trans-hexaprenyltranstransferase, EC 2.5.1.30
   all-trans-Hexaprenyl diphosphate + Isopentenyl diphosphate → all-trans-Heptaprenyl diphosphate + Diphosphate  (cytosol)
   Genes: SEEE4441_RS40465 or WP_001047354.1

16. all-trans-Heptaprenyltransferase, EC 2.5.1.90
   all-trans-Heptaprenyl diphosphate + Isopentenyl diphosphate → all-trans-Octaprenyl diphosphate + Diphosphate  (cytosol)
   Genes: SEEE4441_RS40465 or WP_001047354.1

17. isopentenyl-diphosphateNAD(P)+ oxidoreductase, EC 1.17.1.2
   1-hydroxy-2-methyl-2-(E)-butenyl 4-diphosphate + H+ + NADPH → H2O + Isopentenyl diphosphate + NADP+  (cytosol)
   Genes: WP_001166428.1 or SEEE4441_RS30605

18. S-prenyl-L-cysteine:oxygen oxidoreductase
   H2O + O2 + Prenyl-L-cysteine → L-cysteine + Hydrogen peroxide + Prenal  (cytosol)
   Genes: WP_000051467.1

19. solanesyl-diphosphate:4-hydroxybenzoate nonaprenyltransferase
   4-hydroxybenzoate + all-trans-Nonaprenyl diphosphate; solanesyl diphosphate ⇌ Nonaprenyl-4-hydroxybenzoate + Diphosphate  (cytosol)
   Genes: SEEE4441_RS32525

Genes: SEEE4441_RS35005, SEEE4441_RS32525, WP_001166428.1, SEEE4441_RS30605, SEEE4441_RS28495, WP_000811903.1, 984218.3.4395.peg, SEEE4441_RS40465, WP_001047354.1, SEEE4441_RS31935, SEEE4441_RS25400, WP_001219253.1, SEEE4441_RS43475, WP_000741653.1, SEEE4441_RS43480, WP_000139637.1, SEEE4441_RS40010, WP_000051467.1